One subsystem of 1324352.13 (emmamglass/ProbioticsAndWomensHealth), a genome-scale metabolic model of Chryseobacterium gallinarum: 7 reactions and 15 genes.
The model file names no subsystems; reactions are grouped by the subsystem or pathway that their identifiers have in BiGG, VMH, KEGG or MetaCyc, so a group may be only a fragment of its pathway.
Gene identifiers with a prefix, such as cgn:OK18_19615, appear to be sequence matches in KEGG and can belong to other species.

1. Phosphoglycolate Phosphatase, Glyoxysomal, EC 3.1.3.18
   2-Phosphoglycolate + H2O => Glycolate + Phosphate  (cytosol)
   Genes: cgn:OK18_19615

2. Glycolate dehydrogenase (NAD), EC 1.1.1.26, 1.1.1.29, 1.1.99.14
   NAD + Glycolate <=> NADH + Glyoxalate + H+  (cytosol)
   Genes: cgn:OK18_20155

3. ICL, EC 4.1.3.1
   D-threo-Isocitric acid <=> Succinate + Glyoxalate  (cytosol)
   Genes: cgn:OK18_03180

4. Aminomethyltransferase, EC 1.4.4.2, 1.8.1.4, 2.1.2.10
   Glycine + Tetrahydrofolate + NAD <=> NH3 + NADH + CO2 + 5-10-Methylenetetrahydrofolate  (cytosol)
   Genes: cgn:OK18_19970 or cgn:OK18_10550 or cgn:OK18_19280 or cgn:OK18_14980 or cgn:OK18_00075

5. Nad+ Oxidoreductase, EC 1.17.1.9, 1.2.1.2
   NAD + Formate => NADH + CO2  (cytosol)
   Genes: bgm:CAL15_05815 or aau:AAur_1023

6. CAT, EC 1.11.1.21, 1.11.1.6
   2 H2O2 => 2 H2O + O2  (cytosol)
   Genes: mfz:AOB57_009725 or cgn:OK18_17155 or cgn:OK18_06380

7. (2S)-ethylmalonyl-CoA epimerase, EC 5.1.99.1
   Ethylmalonyl-CoA <=> (2R)-ethylmalonyl-CoA  (cytosol)
   Genes: chh:A0O34_07770 or cgn:OK18_11570

Subsystem: Glyoxylate and dicarboxylate metabolism